One subsystem of Lactobacillus rhamnosus CRL1505 (Tjmoutinho/Lactobacillus), a genome-scale metabolic model of Lacticaseibacillus rhamnosus: 6 reactions and 4 genes.
The model file names no subsystems; reactions are grouped by the subsystem or pathway that their identifiers have in BiGG, VMH, KEGG or MetaCyc, so a group may be only a fragment of its pathway.

1. D-erythrose 4-phosphate:NAD+ oxidoreductase, EC 1.2.1.72
   H2O + NAD + D-Erythrose4-phosphate => NADH + 2 H+ + 4-Phosphoerythronate  (cytosol)
   Genes: 1286405_._4_._peg_._105

2. ATP:pyridoxal 5'-phosphotransferase, EC 2.7.1.35
   ATP + Pyridoxal <=> ADP + Pyridoxal phosphate + H+  (cytosol)
   Genes: 1286405_._4_._peg_._2637 or 1286405_._4_._peg_._1270

3. O-Phospho-4-hydroxy-L-threonine phospho-lyase (adding water), EC 4.2.3.1
   H2O + 4-(Phosphonooxy)-threonine => Phosphate + 4-Hydroxy-L-threonine  (cytosol)
   Genes: 1286405_._4_._peg_._1271

4. ATP:pyridoxine 5'-phosphotransferase, EC 2.7.1.-, 2.7.1.35
   ATP + Pyridoxol <=> ADP + H+ + Pyridoxine phosphate  (cytosol)
   Genes: 1286405_._4_._peg_._2637 or 1286405_._4_._peg_._1270

5. ATP:pyridoxal 5'-phosphotransferase, EC 2.7.1.35
   ATP + PM <=> ADP + H+ + Pyridoxamine phosphate  (cytosol)
   Genes: 1286405_._4_._peg_._2637 or 1286405_._4_._peg_._1270

6. Pyridoxal 5-phosphate synthase
   L-Glutamine + Glyceraldehyde3-phosphate + D-Ribulose5-phosphate => 3 H2O + Phosphate + Pyridoxal phosphate + L-Glutamate + H+  (cytosol)

Subsystem: Vitamin B6 metabolism